Pyrimidine synthesis in Clostridium nexile DSM 1787
Subsystem of AGORA 1.03 Clostridium nexile DSM 1787, a genome-scale metabolic model of Clostridium nexile DSM 1787. It holds 25 reactions and 22 genes.

- 2 ATP + L-glutamine + H2O + Bicarbonate → 2 ADP + Carbamoyl phosphate + L-glutamate(1-) + 2 H+ + phosphate in the cytosol. Carbamoyl-Phosphate Synthase (Glutamine-Hydrolysing) (EC 6.3.5.5), encoded by 500632.7.peg.3198 or (500632.7.peg.472 and 500632.7.peg.473).
- L-aspartate(1-) + Carbamoyl phosphate → N-Carbamoyl-L-aspartate + H+ + phosphate in the cytosol. aspartate carbamoyltransferase (EC 2.1.3.2), encoded by 500632.7.peg.1253.
- (S)-dihydroorotate + H2O ⇌ N-Carbamoyl-L-aspartate + H+ in the cytosol. Dihydroorotase (EC 3.5.2.3), encoded by 500632.7.peg.113.
- ATP + L-glutamine + H2O + UTP → ADP + CTP + L-glutamate(1-) + 2 H+ + phosphate in the cytosol. CTP Synthase (Glutamine) (EC 6.3.4.2), encoded by 500632.7.peg.475.
- (S)-dihydroorotate + Ubiquinone-8 → Orotate + Ubiquinol-8 in the cytosol. dihydoorotic acid dehydrogenase (quinone8), encoded by 500632.7.peg.110 and 500632.7.peg.111.
- Orotate + 5-Phospho-alpha-D-ribose 1-diphosphate → Orotidine 5-phosphate + Diphosphate in the cytosol. Orotidine-5-phosphate pyrophosphate phosphoribosyltransferase, encoded by 500632.7.peg.2493.
- H+ + Orotidine 5-phosphate → CO2 + UMP in the cytosol. Orotidine-5-Phosphate Decarboxylase (EC 4.1.1.23), encoded by 500632.7.peg.112.
- (S)-dihydroorotate + Menaquinone 8 → Menaquinol 8 + Orotate in the cytosol. dihydroorotic acid (menaquinone-8), encoded by 500632.7.peg.110 and 500632.7.peg.111.
- (S)-dihydroorotate + Fumarate → Orotate + Succinate in the cytosol. Fumarate dependent DHORD (EC 1.3.98.1), no gene assigned.
- (S)-dihydroorotate + O2 → Hydrogen peroxide + Orotate in the cytosol. (S)-Dihydroorotateoxygen oxidoreductase (EC 1.3.99.11), encoded by 500632.7.peg.110 and 500632.7.peg.111.
- ATP + Uridine → ADP + H+ + UMP in the cytosol. Uridine Kinase (ATP:Uridine) (EC 2.7.1.213, 2.7.1.48), encoded by (500632.7.peg.2354 and 500632.7.peg.2355) or 500632.7.peg.2930.
- Cytidine + dCTP → CMP + dCDP + H+ in the cytosol. cytidine kinase (dCTP:Cytidine), encoded by 500632.7.peg.2930.
- Cytidine + dUTP → CMP + dUDP + H+ in the cytosol. cytidine kinase (dUTP:Cytidine), encoded by 500632.7.peg.2930.
- Cytidine + dATP → CMP + dADP + H+ in the cytosol. cytidine kinase (dATP:Cytidine), encoded by 500632.7.peg.2930.
- Cytidine + dGTP → CMP + dGDP + H+ in the cytosol. cytidine kinase (dGTP:Cytidine), encoded by 500632.7.peg.2930.
- Cytidine + dTTP → CMP + dTDP + H+ in the cytosol. cytidine kinase (dTTP:Cytidine), encoded by 500632.7.peg.2930.
- GTP + Uridine → GDP + H+ + UMP in the cytosol. uridine kinase (GTP:Uridine) (EC 2.7.1.48), encoded by (500632.7.peg.2354 and 500632.7.peg.2355) or 500632.7.peg.2930.
- ITP(3-) + Uridine → H+ + IDP(3-) + UMP in the cytosol. Urik3 (EC 2.7.1.48), encoded by (500632.7.peg.2354 and 500632.7.peg.2355) or 500632.7.peg.2930.
- Uridine + UTP → H+ + UDP + UMP in the cytosol. uridine kinase (UTP:Uridine), encoded by 500632.7.peg.2930.
- dCTP + Uridine → dCDP + H+ + UMP in the cytosol. uridine kinase (dCTP:Uridine), encoded by 500632.7.peg.2930.
- dUTP + Uridine → dUDP + H+ + UMP in the cytosol. uridine kinase (dUTP:Uridine), encoded by 500632.7.peg.2930.
- dATP + Uridine → dADP + H+ + UMP in the cytosol. uridine kinase (dATP:Uridine), encoded by 500632.7.peg.2930.
- dGTP + Uridine → dGDP + H+ + UMP in the cytosol. uridine kinase (dGTP:Uridine), encoded by 500632.7.peg.2930.
- dTTP + Uridine → dTDP + H+ + UMP in the cytosol. uridine kinase (dTTP:Uridine), encoded by 500632.7.peg.2930.
- alpha-D-Ribose 5-phosphate + uracil ⇌ H2O + Pseudouridine 5-phosphate in the cytosol. yUMP synthetase, encoded by (500632.7.peg.1345 and 500632.7.peg.2555 and 500632.7.peg.2560) or (500632.7.peg.1544 and 500632.7.peg.2868) or (500632.7.peg.1544 and 500632.7.peg.3317) or (500632.7.peg.1544 and 500632.7.peg.3618) or (500632.7.peg.2352 and 500632.7.peg.2555 and 500632.7.peg.2560 and 500632.7.peg.3107).

Genes: 500632.7.peg.1253, 500632.7.peg.3198, 500632.7.peg.472, 500632.7.peg.473, 500632.7.peg.475, 500632.7.peg.110, 500632.7.peg.111, 500632.7.peg.113, 500632.7.peg.112, 500632.7.peg.2493, 500632.7.peg.2354, 500632.7.peg.2355, 500632.7.peg.2930, 500632.7.peg.1345, 500632.7.peg.2555, 500632.7.peg.2560, 500632.7.peg.1544, 500632.7.peg.2868, 500632.7.peg.3317, 500632.7.peg.3618, 500632.7.peg.2352, 500632.7.peg.3107